One subsystem of CONCOCT_3 (gzampieri/syntrophy), a genome-scale metabolic model of an organism or community that the file does not name: 15 reactions and 9 genes.
The model file names no subsystems; reactions are grouped by the subsystem or pathway that their identifiers have in BiGG, VMH, KEGG or MetaCyc, so a group may be only a fragment of its pathway.

reaction | equation | compartment | EC | gene rule | PMID
S-Adenosyl-L-homocysteine hydrolase | H2O + S-Adenosyl-homocysteine ⇌ Adenosine + Homocysteine | cytosol | 3.3.1.1 | CONCOCT_3__22096_23 | -
5-Methyltetrahydrofolate:L-homocysteine S-methyltransferase | Homocysteine + 5-Methyltetrahydrofolate → L-Methionine + Tetrahydrofolate | cytosol | 2.1.1.13 | CONCOCT_3__9740_46 | -
ATP:L-methionine S-adenosyltransferase | H2O + ATP + L-Methionine → PPi + Phosphate + H+ + S-Adenosyl-L-methionine | cytosol | 2.5.1.6, 2.4.2.13 | CONCOCT_3__21917_24 | -
5-Methyltetrahydropteroyltri-L-glutamate:L-homocysteine S-methyltransferase | Homocysteine + 5-Methyltetrahydropteroyltri-L-glutamate → L-Methionine + Tetrahydropteroyltri-L-glutamate | cytosol | 2.1.1.14 | - | -
acetyl-CoA:L-serine O-acetyltransferase | Acetyl-CoA + L-Serine → CoA + O-Acetyl-L-serine | cytosol | 2.3.1.30 | CONCOCT_3__14339_102 | -
O3-acetyl-L-serine:hydrogen-sulfide 2-amino-2-carboxyethyltransferase | O-Acetyl-L-serine + H2S → Acetate + L-Cysteine | cytosol | 2.5.1.47 | CONCOCT_3__10179_16 | -
O3-Acetyl-L-serine acetate-lyase (adding hydrogen sulfide) | O-Acetyl-L-serine + H2S2O3 ⇌ H+ + Acetate + S-sulfocysteine | cytosol | 2.5.1.47 | CONCOCT_3__10179_16 | -
L-Cysteine hydrogen-sulfide-lyase (deaminating; pyruvate-forming) | H2O + L-Cysteine → H+ + NH3 + Pyruvate + H2S | cytosol | 4.4.1.13, 4.4.1.6, 4.4.1.8 | CONCOCT_3__10179_63 | -
L-Cystine L-Cysteine-lyase (deaminating) | H2O + L-Cystine ⇌ NH3 + Pyruvate + Thiocysteine | cytosol | 4.4.1.13, 4.4.1.6, 4.4.1.8 | CONCOCT_3__10179_63 | -
L-Cysteine:2-oxoglutarate aminotransferase | 2-Oxoglutarate + L-Cysteine ⇌ L-Glutamate + Mercaptopyruvate | cytosol | 2.6.1.1 | CONCOCT_3__11064_17 or CONCOCT_3__4529_139 | -
L-Cysteate:2-oxoglutarate aminotransferase | 2-Oxoglutarate + L-Cysteate ⇌ L-Glutamate + 3-Sulfopyruvate | cytosol | 2.6.1.1 | CONCOCT_3__11064_17 or CONCOCT_3__4529_139 | -
3-Sulfino-L-alanine:2-oxoglutarate aminotransferase | 2-Oxoglutarate + 3-Sulfinoalanine ⇌ L-Glutamate + 3-Sulfinopyruvate | cytosol | 2.6.1.1 | CONCOCT_3__11064_17 or CONCOCT_3__4529_139 | -
5-Methylthio-5-deoxy-D-ribose-1-phosphate ketol-isomerase | methylthioribose-1-phosphate ⇌ methylthioribulose-1-phosphate | cytosol | 5.3.1.23 | CONCOCT_3__20589_100 | -
L-cystathionine L-homocysteine-lyase (deaminating; pyruvate-forming) | H2O + (2R)-2-azaniumyl-4-{[(2R)-2-azaniumyl-2-carboxylatoethyl]sulfanyl}butanoate → NH3 + Homocysteine + Pyruvate | cytosol | 4.4.1.13, 4.4.1.6, 4.4.1.8 | CONCOCT_3__10179_63 | -
Methylthioadenosine methylthioribohydrolase | H2O + 5-Methylthioadenosine ⇌ Adenine + 5-Methylthio-D-ribose | cytosol | 3.2.2.9, 3.2.2.16 | - | -

Genes: CONCOCT_3__21917_24, CONCOCT_3__22096_23, CONCOCT_3__14339_102, CONCOCT_3__10179_63, CONCOCT_3__11064_17, CONCOCT_3__4529_139, CONCOCT_3__10179_16, CONCOCT_3__9740_46, CONCOCT_3__20589_100

Subsystem: Cysteine and methionine metabolism